One subsystem of Gut microbiome atlas model msp_0977, a genome-scale metabolic model of Flavonifractor sp. 2789STDY5834895 & sp. 2789STDY5834937 /  [Clostridium] sp. 2789STDY5608878 (metagenomic species pangenome msp_0977): 3 reactions.
The model file names no subsystems; reactions are grouped by the subsystem or pathway that their identifiers have in BiGG, VMH, KEGG or MetaCyc, so a group may be only a fragment of its pathway.

1. Pyruvate:carbon-dioxide ligase (ADP-forming), EC 6.4.1.1
   ATP + Pyruvate + H2CO3 <=> ADP + Phosphate + Oxaloacetate + H+  (cytosol)

2. Succinate:ubiquinone oxidoreductase, EC 1.3.5.1
   Succinate + Q <=> Fumarate + QH2  (cytosol)

3. 2-oxoglutarate:ferredoxin oxidoreductase (decarboxylating), EC 1.2.7.3
   CoA + 2-Oxoglutarate + 2 Oxidizedferredoxin => CO2 + 2 H+ + Succinyl-CoA + 2 Reducedferredoxin  (cytosol)

Subsystem: Citrate cycle (TCA cycle)